Biosynthesis of nucleotide sugars - Marinitoga sp. 1137
KEGG pathway marn01250
Organism: Marinitoga sp. 1137 (Prokaryotes > Bacteria > Thermotogota > Marinitoga)
Derived from the reference map by orthology, which does not show that the pathway is active here.
Only part of this genome's gene assignments is listed here.
Class: Pathway map

[UDP-MurNAc biosynthesis, Fru-6P => UDP-MurNAc (module M00995, complete in this genome)]
1) D-Fructose 6-phosphate => D-Glucosamine 6-phosphate. L-Glutamine + D-Fructose 6-phosphate <=> L-Glutamate + D-Glucosamine 6-phosphate (R00768, EC 2.6.1.16). Catalysed by glutamine---fructose-6-phosphate transaminase (isomerizing): LN42_05560, LN42_08750.
2) D-Glucosamine 6-phosphate => alpha-D-Glucosamine 1-phosphate. alpha-D-Glucosamine 1-phosphate <=> D-Glucosamine 6-phosphate (R02060, EC 5.4.2.10). Catalysed by phosphoglucosamine mutase: LN42_10655.
3) alpha-D-Glucosamine 1-phosphate => N-Acetyl-alpha-D-glucosamine 1-phosphate. Acetyl-CoA + alpha-D-Glucosamine 1-phosphate <=> CoA + N-Acetyl-alpha-D-glucosamine 1-phosphate (R05332, EC 2.3.1.157). Catalysed by bifunctional UDP-N-acetylglucosamine pyrophosphorylase / glucosamine-1-phosphate N-acetyltransferase: glmU (LN42_09425).
4) N-Acetyl-alpha-D-glucosamine 1-phosphate => UDP-N-acetyl-alpha-D-glucosamine. UTP + N-Acetyl-alpha-D-glucosamine 1-phosphate <=> Diphosphate + UDP-N-acetyl-alpha-D-glucosamine (R00416, EC 2.7.7.23). Catalysed by bifunctional UDP-N-acetylglucosamine pyrophosphorylase / glucosamine-1-phosphate N-acetyltransferase: glmU.
5) UDP-N-acetyl-alpha-D-glucosamine => UDP-N-acetyl-3-(1-carboxyvinyl)-D-glucosamine. Phosphoenolpyruvate + UDP-N-acetyl-alpha-D-glucosamine <=> UDP-N-acetyl-3-(1-carboxyvinyl)-D-glucosamine + Orthophosphate (R00660, EC 2.5.1.7). Catalysed by UDP-N-acetylglucosamine 1-carboxyvinyltransferase: LN42_00180.
6) UDP-N-acetyl-3-(1-carboxyvinyl)-D-glucosamine => UDP-N-acetylmuramate. UDP-N-acetylmuramate + NAD+ <=> UDP-N-acetyl-3-(1-carboxyvinyl)-D-glucosamine + NADH + H+ (R03191, EC 1.3.1.98). Catalysed by UDP-N-acetylmuramate dehydrogenase: LN42_02085. Alternatively: UDP-N-acetylmuramate + NADP+ <=> UDP-N-acetyl-3-(1-carboxyvinyl)-D-glucosamine + NADPH + H+ (R03192, EC 1.3.1.98). Catalysed by UDP-N-acetylmuramate dehydrogenase: LN42_02085.

[dTDP-L-Rha biosynthesis, Glc-1P => dTDP-L-Rha (module M00793, complete in this genome)]
1) D-Glucose 1-phosphate => dTDP-glucose. dTTP + D-Glucose 1-phosphate <=> Diphosphate + dTDP-glucose (R02328, EC 2.7.7.24). Catalysed by glucose-1-phosphate thymidylyltransferase: LN42_06475, LN42_09975.
2) dTDP-glucose => dTDP-4-oxo-6-deoxy-D-glucose. dTDP-glucose <=> dTDP-4-oxo-6-deoxy-D-glucose + H2O (R06513, EC 4.2.1.46). Catalysed by dTDP-glucose 4,6-dehydratase: LN42_06460.
3) dTDP-4-oxo-6-deoxy-D-glucose <=> dTDP-4-dehydro-beta-L-rhamnose (R06514, EC 5.1.3.13). Catalysed by dTDP-4-dehydrorhamnose 3,5-epimerase: LN42_06470.
4) dTDP-4-dehydro-beta-L-rhamnose => dTDP-L-rhamnose. dTDP-L-rhamnose + NADP+ <=> dTDP-4-dehydro-beta-L-rhamnose + NADPH + H+ (R02777, EC 1.1.1.133). Catalysed by dTDP-4-dehydrorhamnose reductase: LN42_06465.

[UDP-Gal biosynthesis, Gal => UDP-Gal (module M00554, complete in this genome)]
1) alpha-D-Galactose => alpha-D-Galactose 1-phosphate. ATP + alpha-D-Galactose <=> ADP + alpha-D-Galactose 1-phosphate (R01092, EC 2.7.1.6). Catalysed by galactokinase: LN42_10840.
2) alpha-D-Galactose 1-phosphate => UDP-alpha-D-galactose. UDP-glucose + alpha-D-Galactose 1-phosphate <=> D-Glucose 1-phosphate + UDP-alpha-D-galactose (R00955, EC 2.7.7.12). Catalysed by UDPglucose--hexose-1-phosphate uridylyltransferase: LN42_07875, LN42_10845.

[UDP-Galf biosynthesis, UDP-Glc => UDP-Galf (module M01004, complete in this genome)]
1) UDP-glucose <=> UDP-alpha-D-galactose (R00291, EC 5.1.3.2). Catalysed by UDP-glucose 4-epimerase: LN42_06785.
2) UDP-alpha-D-galactose <=> UDP-alpha-D-galactofuranose (R00505, EC 5.4.99.9). Catalysed by UDP-galactopyranose mutase: LN42_06450.

[UDP-ManNAc3NAcA biosynthesis, UDP-GlcNAc => UDP-ManNAc3NAcA (module M01035, partly present)]
1) UDP-N-acetyl-alpha-D-glucosamine => UDP-N-acetyl-2-amino-2-deoxy-D-glucuronate. UDP-N-acetyl-alpha-D-glucosamine + 2 NAD+ + H2O <=> UDP-N-acetyl-2-amino-2-deoxy-D-glucuronate + 2 NADH + 2 H+ (R00421, EC 1.1.1.136). Catalysed by UDP-N-acetyl-D-glucosamine dehydrogenase: LN42_07800.
2) UDP-N-acetyl-2-amino-2-deoxy-D-glucuronate => UDP-2-acetamido-2-deoxy-alpha-D-ribo-hex-3-uluronate. UDP-N-acetyl-2-amino-2-deoxy-D-glucuronate + NAD+ <=> UDP-2-acetamido-2-deoxy-alpha-D-ribo-hex-3-uluronate + NADH + H+ (R10140, EC 1.1.1.335). Catalysed by UDP-N-acetyl-2-amino-2-deoxyglucuronate dehydrogenase: LN42_07805.
3) UDP-2-acetamido-2-deoxy-alpha-D-ribo-hex-3-uluronate => UDP-2-acetamido-3-amino-2,3-dideoxy-alpha-D-glucuronate. Reaction R10141.
4) UDP-2-acetamido-3-amino-2,3-dideoxy-alpha-D-glucuronate => UDP-2,3-diacetamido-2,3-dideoxy-alpha-D-glucuronate. Reaction R10100.
5) UDP-2,3-diacetamido-2,3-dideoxy-alpha-D-glucuronate <=> UDP-2,3-diacetamido-2,3-dideoxy-alpha-D-mannuronate (R09600, EC 5.1.3.23). Catalysed by UDP-GlcNAc3NAcA epimerase: LN42_06735.

[UDP-Glc biosynthesis, Glc => UDP-Glc (module M00549, partly present)]
1) alpha-D-Glucose => alpha-D-Glucose 6-phosphate. ATP + alpha-D-Glucose <=> ADP + alpha-D-Glucose 6-phosphate (R01786, EC 2.7.1.2). Catalysed by glucokinase: LN42_06840.
2) alpha-D-Glucose 6-phosphate => D-Glucose 1-phosphate. D-Glucose 1-phosphate <=> alpha-D-Glucose 6-phosphate (R00959, EC 5.4.2.2). Catalysed by phosphoglucomutase: LN42_00395, LN42_03320.
3) D-Glucose 1-phosphate => UDP-glucose. Reaction R00289.

[GDP-DDmanHep biosynthesis, sedoheptulose-7P => GDP-DDmanHep (module M01028, partly present)]
1) Sedoheptulose 7-phosphate <=> D-glycero-alpha-D-manno-Heptose 7-phosphate (R09769, EC 5.3.1.28). Catalysed by D-sedoheptulose 7-phosphate isomerase: LN42_06520.
2) D-glycero-alpha-D-manno-Heptose 7-phosphate => D-glycero-alpha-D-manno-Heptose 1,7-bisphosphate. D-glycero-alpha-D-manno-Heptose 7-phosphate + ATP <=> D-glycero-alpha-D-manno-Heptose 1,7-bisphosphate + ADP (R09770, EC 2.7.1.168). Catalysed by D-glycero-alpha-D-manno-heptose-7-phosphate kinase: LN42_06525.
3) D-glycero-alpha-D-manno-Heptose 1,7-bisphosphate => D-glycero-alpha-D-manno-Heptose 1-phosphate. Reaction R09771.
4) D-glycero-alpha-D-manno-Heptose 1-phosphate => GDP-D-glycero-alpha-D-manno-heptose. Reaction R09772.

[Further reactions]
* Sedoheptulose 7-phosphate <=> D-glycero-beta-D-manno-Heptose 7-phosphate (R05645, EC 5.3.1.28). Catalysed by D-sedoheptulose 7-phosphate isomerase: LN42_06520.
* D-Mannose 1-phosphate => GDP-mannose. GTP + D-Mannose 1-phosphate <=> Diphosphate + GDP-mannose (R00885, EC 2.7.7.13). Catalysed by mannose-1-phosphate guanylyltransferase: LN42_05760.
* GDP-4-dehydro-6-deoxy-D-mannose => GDP-4-amino-4,6-dideoxy-alpha-D-mannose. GDP-4-amino-4,6-dideoxy-alpha-D-mannose + 2-Oxoglutarate <=> GDP-4-dehydro-6-deoxy-D-mannose + L-Glutamate (R10460, EC 2.6.1.102). Catalysed by perosamine synthetase: LN42_06755, LN42_07180.
* UDP-glucose => UDP-glucuronate. UDP-glucose + H2O + 2 NAD+ <=> UDP-glucuronate + 2 NADH + 2 H+ (R00286, EC 1.1.1.22). Catalysed by UDPglucose 6-dehydrogenase: LN42_05690, LN42_06485.
* UDP-N-acetyl-alpha-D-glucosamine <=> UDP-N-acetyl-D-mannosamine (R00420, EC 5.1.3.14). Catalysed by UDP-N-acetylglucosamine 2-epimerase (non-hydrolysing): LN42_01225.
* D-Glucose 1-phosphate => ADP-glucose. ATP + D-Glucose 1-phosphate <=> Diphosphate + ADP-glucose (R00948, EC 2.7.7.27). Catalysed by glucose-1-phosphate adenylyltransferase: LN42_02910, LN42_02915.
* alpha-D-Glucose 6-phosphate <=> D-Fructose 6-phosphate (R13199, EC 5.3.1.9). Catalysed by glucose-6-phosphate isomerase: LN42_00295.
* UDP-L-arabinose <=> UDP-L-arabinofuranose (R09009, EC 5.4.99.9). Catalysed by UDP-galactopyranose mutase: LN42_06450.

[Modules complete in this genome]
* UDP-Gal biosynthesis, Gal => UDP-Gal (M00554)
* dTDP-L-Rha biosynthesis, Glc-1P => dTDP-L-Rha (M00793)
* UDP-GlcNAc biosynthesis, prokaryotes, Fru-6P => UDP-GlcNAc (M00909)
* UDP-MurNAc biosynthesis, Fru-6P => UDP-MurNAc (M00995)
* UDP-Galf biosynthesis, UDP-Glc => UDP-Galf (M01004)
